A KEGG organism pathway
Organism: Azospirillum sp. TSH58 (Prokaryotes > Bacteria > Alphaproteobacteria > Azospirillum)
The steps and any description are KEGG's general ones. This genome's genes are matched to them by orthology.
Only part of this genome's gene assignments is listed here. (part 2 of 9)

[Reaction sequence 7]
Step 4: D-Fructose 1,6-bisphosphate <=> Glycerone phosphate + D-Glyceraldehyde 3-phosphate (R01068, EC 4.1.2.13). Catalysed by fructose-bisphosphate aldolase, class II: TSH58p_18655; fructose-bisphosphate aldolase, class I: TSH58p_16220.
Step 5: Glycerone phosphate <=> D-Glyceraldehyde 3-phosphate. D-Glyceraldehyde 3-phosphate <=> Glycerone phosphate (R01015, EC 5.3.1.1). Catalysed by triosephosphate isomerase (TIM): TSH58p_05595.
Step 6: D-Glyceraldehyde 3-phosphate <=> 3-Phospho-D-glyceroyl phosphate. D-Glyceraldehyde 3-phosphate + Orthophosphate + NAD+ <=> 3-Phospho-D-glyceroyl phosphate + NADH + H+ (R01061, EC 1.2.1.12). Catalysed by glyceraldehyde 3-phosphate dehydrogenase (phosphorylating): gap (TSH58p_16240), gap (TSH58p_20345).
Step 7: 3-Phospho-D-glyceroyl phosphate <=> 3-Phospho-D-glycerate. ATP + 3-Phospho-D-glycerate <=> ADP + 3-Phospho-D-glyceroyl phosphate (R01512, EC 2.7.2.3). Catalysed by phosphoglycerate kinase: pgk (TSH58p_13550).
Step 8: 3-Phospho-D-glycerate <=> 2-Phospho-D-glycerate. 2-Phospho-D-glycerate <=> 3-Phospho-D-glycerate (R01518, EC 5.4.2.11, 5.4.2.12). Catalysed by 2,3-bisphosphoglycerate-dependent phosphoglycerate mutase: gpmA (TSH58p_24815); 2,3-bisphosphoglycerate-independent phosphoglycerate mutase: TSH58p_13700; 2,3-bisphosphoglycerate-dependent phosphoglycerate mutase: TSH58p_10835, TSH58p_19985.
Step 9: 2-Phospho-D-glycerate <=> Phosphoenolpyruvate. 2-Phospho-D-glycerate <=> Phosphoenolpyruvate + H2O (R00658, EC 4.2.1.11). Catalysed by enolase 1/2/3: TSH58p_05535, TSH58p_18995.
Step 10: Phosphoenolpyruvate <=> Pyruvate. ATP + Pyruvate <=> ADP + Phosphoenolpyruvate (R00200, EC 2.7.1.40). Catalysed by pyruvate kinase: pyk (TSH58p_05090), pyk (TSH58p_06235), pyk (TSH58p_19050), pyk (TSH58p_29030).

[Reaction sequence 8]
Step 1: L-Aspartate <=> 4-Phospho-L-aspartate. ATP + L-Aspartate <=> ADP + 4-Phospho-L-aspartate (R00480, EC 2.7.2.4). Catalysed by aspartate kinase: TSH58p_25900.
Step 2: 4-Phospho-L-aspartate <=> L-Aspartate 4-semialdehyde. L-Aspartate 4-semialdehyde + Orthophosphate + NADP+ <=> 4-Phospho-L-aspartate + NADPH + H+ (R02291, EC 1.2.1.11). Catalysed by aspartate-semialdehyde dehydrogenase: TSH58p_09345, TSH58p_21815.
Step 3: L-Aspartate 4-semialdehyde <=> (2S,4S)-4-Hydroxy-2,3,4,5-tetrahydrodipicolinate. L-Aspartate 4-semialdehyde + Pyruvate <=> (2S,4S)-4-Hydroxy-2,3,4,5-tetrahydrodipicolinate + H2O (R10147, EC 4.3.3.7). Catalysed by 4-hydroxy-tetrahydrodipicolinate synthase: TSH58p_04085, TSH58p_26885, dapA (TSH58p_31435), TSH58p_32140, dapA (TSH58p_32390).
Step 4: (2S,4S)-4-Hydroxy-2,3,4,5-tetrahydrodipicolinate <=> 2,3,4,5-Tetrahydrodipicolinate. 2,3,4,5-Tetrahydrodipicolinate + NAD+ + H2O <=> (2S,4S)-4-Hydroxy-2,3,4,5-tetrahydrodipicolinate + NADH + H+ (R04198, EC 1.17.1.8). Catalysed by 4-hydroxy-tetrahydrodipicolinate reductase: TSH58p_11235. Alternatively: 2,3,4,5-Tetrahydrodipicolinate + NADP+ + H2O <=> (2S,4S)-4-Hydroxy-2,3,4,5-tetrahydrodipicolinate + NADPH + H+ (R04199, EC 1.17.1.8). Catalysed by 4-hydroxy-tetrahydrodipicolinate reductase: TSH58p_11235.
Step 5: 2,3,4,5-Tetrahydrodipicolinate <=> N-Succinyl-2-L-amino-6-oxoheptanedioate. Succinyl-CoA + 2,3,4,5-Tetrahydrodipicolinate + H2O <=> CoA + N-Succinyl-2-L-amino-6-oxoheptanedioate (R04365, EC 2.3.1.117). Catalysed by 2,3,4,5-tetrahydropyridine-2,6-dicarboxylate N-succinyltransferase: dapD (TSH58p_13110).
Step 6: N-Succinyl-2-L-amino-6-oxoheptanedioate <=> N-Succinyl-LL-2,6-diaminoheptanedioate. N-Succinyl-LL-2,6-diaminoheptanedioate + 2-Oxoglutarate <=> N-Succinyl-2-L-amino-6-oxoheptanedioate + L-Glutamate (R04475, EC 2.6.1.17). Catalysed by acetylornithine/N-succinyldiaminopimelate aminotransferase: TSH58p_26035; N-succinyldiaminopimelate aminotransferase: TSH58p_27875, TSH58p_30560.
Step 7: N-Succinyl-LL-2,6-diaminoheptanedioate <=> LL-2,6-Diaminoheptanedioate. N-Succinyl-LL-2,6-diaminoheptanedioate + H2O <=> Succinate + LL-2,6-Diaminoheptanedioate (R02734, EC 3.5.1.18). Catalysed by succinyl-diaminopimelate desuccinylase: TSH58p_13105, TSH58p_25750.
Step 8: LL-2,6-Diaminoheptanedioate <=> meso-2,6-Diaminoheptanedioate (R02735, EC 5.1.1.7). Catalysed by diaminopimelate epimerase: TSH58p_09525.
Step 9: meso-2,6-Diaminoheptanedioate <=> L-Lysine. meso-2,6-Diaminoheptanedioate <=> L-Lysine + CO2 (R00451, EC 4.1.1.20). Catalysed by diaminopimelate decarboxylase: lysA (TSH58p_24295).

[Reaction sequence 9]
Step 1: Cob(II)yrinate a,c diamide <=> Adenosyl cobyrinate a,c diamide. 2 ATP + 2 Cob(II)yrinate a,c diamide + [Reduced NADPH---hemoprotein reductase] <=> 2 Triphosphate + 2 Adenosyl cobyrinate a,c diamide + [Oxidized NADPH---hemoprotein reductase] (R12184, EC 2.5.1.17). Catalysed by cob(I)alamin adenosyltransferase: TSH58p_24250; cob(I)alamin adenosyltransferase: cobO (TSH58p_17070).
Step 2: Adenosyl cobyrinate a,c diamide <=> Adenosyl cobyrinate hexaamide. Adenosyl cobyrinate a,c diamide + 4 L-Glutamine + 4 ATP + 4 H2O <=> Adenosyl cobyrinate hexaamide + 4 L-Glutamate + 4 Orthophosphate + 4 ADP (R05225, EC 6.3.5.10). Catalysed by adenosylcobyric acid synthase: TSH58p_17075.
Step 3: Adenosyl cobyrinate hexaamide <=> Adenosyl cobinamide. ATP + Adenosyl cobyrinate hexaamide + (R)-1-Aminopropan-2-ol <=> ADP + Orthophosphate + Adenosyl cobinamide (R07302, EC 6.3.1.10). Catalysed by adenosylcobinamide-phosphate synthase: cobD (TSH58p_03890), TSH58p_12495.
Step 4: Adenosyl cobinamide <=> Adenosyl cobinamide phosphate. Adenosyl cobinamide + ATP <=> Adenosyl cobinamide phosphate + ADP (R05221, EC 2.7.1.156). Catalysed by adenosylcobinamide kinase / adenosylcobinamide-phosphate guanylyltransferase: TSH58p_17065. Alternatively: Adenosyl cobinamide + GTP <=> Adenosyl cobinamide phosphate + GDP (R06558, EC 2.7.1.156). Catalysed by adenosylcobinamide kinase / adenosylcobinamide-phosphate guanylyltransferase: TSH58p_17065.
* Alternative to steps 3-4: Adenosyl cobyrinate hexaamide <=> Adenosyl cobinamide phosphate. Adenosyl cobyrinate hexaamide + D-1-Aminopropan-2-ol O-phosphate + ATP <=> Adenosyl cobinamide phosphate + ADP + Orthophosphate (R06529, EC 6.3.1.10). Catalysed by adenosylcobinamide-phosphate synthase: cobD, TSH58p_12495.
Step 5: Adenosyl cobinamide phosphate <=> Adenosine-GDP-cobinamide. Adenosyl cobinamide phosphate + GTP <=> Adenosine-GDP-cobinamide + Diphosphate (R05222, EC 2.7.7.62). Catalysed by adenosylcobinamide kinase / adenosylcobinamide-phosphate guanylyltransferase: TSH58p_17065.
Step 6: New starting compound: Dimethylbenzimidazole <=> N1-(5-Phospho-alpha-D-ribosyl)-5,6-dimethylbenzimidazole. Nicotinate D-ribonucleotide + Dimethylbenzimidazole <=> Nicotinate + N1-(5-Phospho-alpha-D-ribosyl)-5,6-dimethylbenzimidazole + H+ (R04148, EC 2.4.2.21). Catalysed by nicotinate-nucleotide--dimethylbenzimidazole phosphoribosyltransferase: cobT (TSH58p_13095).
Step 7: N1-(5-Phospho-alpha-D-ribosyl)-5,6-dimethylbenzimidazole <=> alpha-Ribazole. N1-(5-Phospho-alpha-D-ribosyl)-5,6-dimethylbenzimidazole + H2O <=> alpha-Ribazole + Orthophosphate (R04594, EC 3.1.3.73). Catalysed by alpha-ribazole phosphatase: TSH58p_13085.
Step 8: Adenosine-GDP-cobinamide + alpha-Ribazole <=> Cobamide coenzyme. Cobamide coenzyme + GMP <=> Adenosine-GDP-cobinamide + alpha-Ribazole (R05223, EC 2.7.8.26). Catalysed by adenosylcobinamide-GDP ribazoletransferase: cobS (TSH58p_13090).

[Reaction sequence 10]
Step 1: Malonyl-[acyl-carrier protein] <=> Malonyl-[acp] methyl ester. S-Adenosyl-L-methionine + Malonyl-[acyl-carrier protein] <=> S-Adenosyl-L-homocysteine + Malonyl-[acp] methyl ester (R09543, EC 2.1.1.197). Catalysed by malonyl-CoA O-methyltransferase: bioD (TSH58p_21250).
Step 2: Malonyl-[acp] methyl ester <=> 3-Ketoglutaryl-[acp] methyl ester. Malonyl-[acp] methyl ester + Malonyl-[acyl-carrier protein] <=> 3-Ketoglutaryl-[acp] methyl ester + CO2 + Acyl-carrier protein (R10115, EC 2.3.1.179). Catalysed by 3-oxoacyl-[acyl-carrier-protein] synthase II: fabF.
Step 3: 3-Ketoglutaryl-[acp] methyl ester <=> 3-Hydroxyglutaryl-[acp] methyl ester. 3-Ketoglutaryl-[acp] methyl ester + NADPH + H+ <=> 3-Hydroxyglutaryl-[acp] methyl ester + NADP+ (R10116, EC 1.1.1.100). Catalysed by 3-oxoacyl-[acyl-carrier protein] reductase: TSH58p_00025, TSH58p_00695, TSH58p_01010, TSH58p_03385, TSH58p_04055, fabG, TSH58p_25785, TSH58p_28385, TSH58p_29150, TSH58p_29220, TSH58p_31900.
Step 4: 3-Hydroxyglutaryl-[acp] methyl ester <=> Enoylglutaryl-[acp] methyl ester. 3-Hydroxyglutaryl-[acp] methyl ester <=> Enoylglutaryl-[acp] methyl ester + H2O (R10117, EC 4.2.1.59). Catalysed by 3-hydroxyacyl-[acyl-carrier-protein] dehydratase: fabZ.
Step 5: Enoylglutaryl-[acp] methyl ester <=> Glutaryl-[acp] methyl ester. Enoylglutaryl-[acp] methyl ester + NADPH + H+ <=> Glutaryl-[acp] methyl ester + NADP+ (R10118, EC 1.3.1.10). Catalysed by enoyl-[acyl-carrier protein] reductase I: TSH58p_04960, TSH58p_15895.
Step 6: Glutaryl-[acp] methyl ester <=> 3-Ketopimeloyl-[acp] methyl ester. Glutaryl-[acp] methyl ester + Malonyl-[acyl-carrier protein] <=> 3-Ketopimeloyl-[acp] methyl ester + CO2 + Acyl-carrier protein (R10119, EC 2.3.1.179). Catalysed by 3-oxoacyl-[acyl-carrier-protein] synthase II: fabF.
Step 7: 3-Ketopimeloyl-[acp] methyl ester <=> 3-Hydroxypimeloyl-[acp] methyl ester. 3-Ketopimeloyl-[acp] methyl ester + NADPH + H+ <=> 3-Hydroxypimeloyl-[acp] methyl ester + NADP+ (R10120, EC 1.1.1.100). Catalysed by 3-oxoacyl-[acyl-carrier protein] reductase: TSH58p_00025, TSH58p_00695, TSH58p_01010, TSH58p_03385, TSH58p_04055, fabG, TSH58p_25785, TSH58p_28385, TSH58p_29150, TSH58p_29220, TSH58p_31900.
Step 8: 3-Hydroxypimeloyl-[acp] methyl ester <=> Enoylpimeloyl-[acp] methyl ester. 3-Hydroxypimeloyl-[acp] methyl ester <=> Enoylpimeloyl-[acp] methyl ester + H2O (R10121, EC 4.2.1.59). Catalysed by 3-hydroxyacyl-[acyl-carrier-protein] dehydratase: fabZ.
Step 9: Enoylpimeloyl-[acp] methyl ester <=> Pimeloyl-[acyl-carrier protein] methyl ester. Enoylpimeloyl-[acp] methyl ester + NADPH + H+ <=> Pimeloyl-[acyl-carrier protein] methyl ester + NADP+ (R10122, EC 1.3.1.10). Catalysed by enoyl-[acyl-carrier protein] reductase I: TSH58p_04960, TSH58p_15895.
Step 10: Pimeloyl-[acyl-carrier protein] methyl ester <=> Pimeloyl-[acyl-carrier protein]. Pimeloyl-[acyl-carrier protein] methyl ester + H2O <=> Pimeloyl-[acyl-carrier protein] + Methanol (R09725, EC 3.1.1.85). Catalysed by pimeloyl-[acyl-carrier protein] methyl ester esterase: TSH58p_21245.

[Reaction sequence 11]
Step 1: Oxaloacetate <=> Phosphoenolpyruvate. GTP + Oxaloacetate <=> GDP + Phosphoenolpyruvate + CO2 (R00431, EC 4.1.1.32). Catalysed by phosphoenolpyruvate carboxykinase (GTP): TSH58p_26320. Alternatively: ITP + Oxaloacetate <=> IDP + Phosphoenolpyruvate + CO2 (R00726, EC 4.1.1.32). Catalysed by phosphoenolpyruvate carboxykinase (GTP): TSH58p_26320.
Step 2: Phosphoenolpyruvate <=> 2-Phospho-D-glycerate. Reaction R00658 (TSH58p_05535, TSH58p_18995), as in step 9 of reaction sequence 7.
Step 3: 2-Phospho-D-glycerate <=> 3-Phospho-D-glycerate. Reaction R01518 (gpmA, TSH58p_13700, TSH58p_10835, TSH58p_19985), as in step 8 of reaction sequence 7.
Step 4: 3-Phospho-D-glycerate <=> 3-Phospho-D-glyceroyl phosphate. Reaction R01512 (pgk), as in step 7 of reaction sequence 7.
Step 5: 3-Phospho-D-glyceroyl phosphate <=> D-Glyceraldehyde 3-phosphate. Reaction R01061 (gap), as in step 6 of reaction sequence 7.
Step 6: D-Glyceraldehyde 3-phosphate <=> Glycerone phosphate. Reaction R01015 (TSH58p_05595), as in step 5 of reaction sequence 7.
Step 7: Glycerone phosphate + D-Glyceraldehyde 3-phosphate <=> D-Fructose 1,6-bisphosphate. Reaction R01068 (TSH58p_18655, TSH58p_16220), as in step 4 of reaction sequence 7.
Step 8: D-Fructose 1,6-bisphosphate <=> D-Fructose 6-phosphate. D-Fructose 1,6-bisphosphate + H2O <=> D-Fructose 6-phosphate + Orthophosphate (R00762, EC 3.1.3.11). Catalysed by fructose-1,6-bisphosphatase II / sedoheptulose-1,7-bisphosphatase: glpX (TSH58p_05245).

[Reaction sequence 12]
Step 1: Phosphoenolpyruvate + D-Erythrose 4-phosphate <=> 2-Dehydro-3-deoxy-D-arabino-heptonate 7-phosphate. Phosphoenolpyruvate + D-Erythrose 4-phosphate + H2O <=> 2-Dehydro-3-deoxy-D-arabino-heptonate 7-phosphate + Orthophosphate (R01826, EC 2.5.1.54). Catalysed by 3-deoxy-7-phosphoheptulonate synthase: TSH58p_16960.
Step 2: 2-Dehydro-3-deoxy-D-arabino-heptonate 7-phosphate <=> 3-Dehydroquinate. 2-Dehydro-3-deoxy-D-arabino-heptonate 7-phosphate <=> 3-Dehydroquinate + Orthophosphate (R03083, EC 4.2.3.4). Catalysed by 3-dehydroquinate synthase: TSH58p_12860.
Step 3: 3-Dehydroquinate <=> 3-Dehydroshikimate. 3-Dehydroquinate <=> 3-Dehydroshikimate + H2O (R03084, EC 4.2.1.10). Catalysed by 3-dehydroquinate dehydratase II: aroQ (TSH58p_14635).
Step 4: 3-Dehydroshikimate <=> Shikimate. Shikimate + NADP+ <=> 3-Dehydroshikimate + NADPH + H+ (R02413, EC 1.1.1.25). Catalysed by shikimate dehydrogenase: TSH58p_11060.
Step 5: Shikimate <=> Shikimate 3-phosphate. ATP + Shikimate <=> ADP + Shikimate 3-phosphate (R02412, EC 2.7.1.71). Catalysed by shikimate kinase: TSH58p_12865.
Step 6: Shikimate 3-phosphate <=> 5-O-(1-Carboxyvinyl)-3-phosphoshikimate. Phosphoenolpyruvate + Shikimate 3-phosphate <=> Orthophosphate + 5-O-(1-Carboxyvinyl)-3-phosphoshikimate (R03460, EC 2.5.1.19). Catalysed by 3-phosphoshikimate 1-carboxyvinyltransferase: aroA (TSH58p_12735).
Step 7: 5-O-(1-Carboxyvinyl)-3-phosphoshikimate <=> Chorismate. 5-O-(1-Carboxyvinyl)-3-phosphoshikimate <=> Chorismate + Orthophosphate (R01714, EC 4.2.3.5). Catalysed by chorismate synthase: TSH58p_15885.

[Reaction sequence 13]
Step 1: D-Fructose 6-phosphate <=> D-Glucosamine 6-phosphate. L-Glutamine + D-Fructose 6-phosphate <=> L-Glutamate + D-Glucosamine 6-phosphate (R00768, EC 2.6.1.16). Catalysed by glutamine---fructose-6-phosphate transaminase (isomerizing): TSH58p_03070, glmS (TSH58p_16905).
Step 2: D-Glucosamine 6-phosphate <=> alpha-D-Glucosamine 1-phosphate. alpha-D-Glucosamine 1-phosphate <=> D-Glucosamine 6-phosphate (R02060, EC 5.4.2.10). Catalysed by phosphoglucosamine mutase: TSH58p_06040.
Step 3: alpha-D-Glucosamine 1-phosphate <=> N-Acetyl-alpha-D-glucosamine 1-phosphate. Acetyl-CoA + alpha-D-Glucosamine 1-phosphate <=> CoA + N-Acetyl-alpha-D-glucosamine 1-phosphate (R05332, EC 2.3.1.157). Catalysed by bifunctional UDP-N-acetylglucosamine pyrophosphorylase / glucosamine-1-phosphate N-acetyltransferase: glmU (TSH58p_16910).
Step 4: N-Acetyl-alpha-D-glucosamine 1-phosphate <=> UDP-N-acetyl-alpha-D-glucosamine. UTP + N-Acetyl-alpha-D-glucosamine 1-phosphate <=> Diphosphate + UDP-N-acetyl-alpha-D-glucosamine (R00416, EC 2.7.7.23). Catalysed by bifunctional UDP-N-acetylglucosamine pyrophosphorylase / glucosamine-1-phosphate N-acetyltransferase: glmU.
Step 5: UDP-N-acetyl-alpha-D-glucosamine <=> UDP-N-acetyl-3-(1-carboxyvinyl)-D-glucosamine. Phosphoenolpyruvate + UDP-N-acetyl-alpha-D-glucosamine <=> UDP-N-acetyl-3-(1-carboxyvinyl)-D-glucosamine + Orthophosphate (R00660, EC 2.5.1.7). Catalysed by UDP-N-acetylglucosamine 1-carboxyvinyltransferase: murA (TSH58p_16380).
Step 6: UDP-N-acetyl-3-(1-carboxyvinyl)-D-glucosamine <=> UDP-N-acetylmuramate. UDP-N-acetylmuramate + NAD+ <=> UDP-N-acetyl-3-(1-carboxyvinyl)-D-glucosamine + NADH + H+ (R03191, EC 1.3.1.98). Catalysed by UDP-N-acetylmuramate dehydrogenase: TSH58p_14310. Alternatively: UDP-N-acetylmuramate + NADP+ <=> UDP-N-acetyl-3-(1-carboxyvinyl)-D-glucosamine + NADPH + H+ (R03192, EC 1.3.1.98). Catalysed by UDP-N-acetylmuramate dehydrogenase: TSH58p_14310.

[Reaction sequence 14]
Step 1: Chorismate <=> Anthranilate. Chorismate + Ammonia <=> Anthranilate + Pyruvate + H2O (R00985, EC 4.1.3.27). Catalysed by anthranilate synthase component I: TSH58p_05605; anthranilate synthase component II: TSH58p_05630; anthranilate synthase: TSH58p_06670. Alternatively: Chorismate + L-Glutamine <=> Anthranilate + Pyruvate + L-Glutamate (R00986, EC 4.1.3.27). Catalysed by anthranilate synthase component I: TSH58p_05605; anthranilate synthase component II: TSH58p_05630; anthranilate synthase: TSH58p_06670.
Step 2: Anthranilate <=> N-(5-Phospho-D-ribosyl)anthranilate. N-(5-Phospho-D-ribosyl)anthranilate + Diphosphate <=> Anthranilate + 5-Phospho-alpha-D-ribose 1-diphosphate (R01073, EC 2.4.2.18). Catalysed by anthranilate phosphoribosyltransferase: trpD (TSH58p_05635).
Step 3: N-(5-Phospho-D-ribosyl)anthranilate <=> 1-(2-Carboxyphenylamino)-1-deoxy-D-ribulose 5-phosphate (R03509, EC 5.3.1.24). Catalysed by phosphoribosylanthranilate isomerase: TSH58p_12785.
Step 4: 1-(2-Carboxyphenylamino)-1-deoxy-D-ribulose 5-phosphate <=> Indoleglycerol phosphate. 1-(2-Carboxyphenylamino)-1-deoxy-D-ribulose 5-phosphate <=> Indoleglycerol phosphate + CO2 + H2O (R03508, EC 4.1.1.48). Catalysed by indole-3-glycerol phosphate synthase: TSH58p_05640.
Step 5: Indoleglycerol phosphate <=> L-Tryptophan. L-Serine + Indoleglycerol phosphate <=> L-Tryptophan + D-Glyceraldehyde 3-phosphate + H2O (R02722, EC 4.2.1.20). Catalysed by tryptophan synthase alpha chain: TSH58p_12295; tryptophan synthase beta chain: trpB (TSH58p_12290).

[Reaction sequence 15]
Step 1: L-Glutamate <=> N-Acetyl-L-glutamate. Acetyl-CoA + L-Glutamate <=> CoA + N-Acetyl-L-glutamate (R00259, EC 2.3.1.1). Catalysed by glutamate N-acetyltransferase / amino-acid N-acetyltransferase: TSH58p_12470.
Step 2: N-Acetyl-L-glutamate <=> N-Acetyl-L-glutamate 5-phosphate. ATP + N-Acetyl-L-glutamate <=> ADP + N-Acetyl-L-glutamate 5-phosphate (R02649, EC 2.7.2.8). Catalysed by acetylglutamate kinase: argB (TSH58p_12920).
Step 3: N-Acetyl-L-glutamate 5-phosphate <=> N-Acetyl-L-glutamate 5-semialdehyde. N-Acetyl-L-glutamate 5-semialdehyde + Orthophosphate + NADP+ <=> N-Acetyl-L-glutamate 5-phosphate + NADPH + H+ (R03443, EC 1.2.1.38). Catalysed by N-acetyl-gamma-glutamyl-phosphate reductase: TSH58p_05290.
Step 4: N-Acetyl-L-glutamate 5-semialdehyde <=> N-Acetylornithine. N-Acetylornithine + 2-Oxoglutarate <=> N-Acetyl-L-glutamate 5-semialdehyde + L-Glutamate (R02283, EC 2.6.1.11). Catalysed by acetylornithine/N-succinyldiaminopimelate aminotransferase: TSH58p_26035.
Step 5: N-Acetylornithine <=> L-Ornithine. N-Acetylornithine + H2O <=> Acetate + L-Ornithine (R00669, EC 3.5.1.16). Catalysed by acetylornithine deacetylase: argE (TSH58p_00600), TSH58p_02775, argE (TSH58p_21160), argE (TSH58p_31150). Alternatively: N-Acetylornithine + L-Glutamate <=> L-Ornithine + N-Acetyl-L-glutamate (R02282, EC 2.3.1.35). Catalysed by glutamate N-acetyltransferase / amino-acid N-acetyltransferase: TSH58p_12470.

[Reaction sequence 16]
Step 1: Acetyl-CoA + Oxaloacetate <=> Citrate. Reaction R00351 (gltA), as in step 1 of reaction sequence 3.
Step 2: Citrate <=> cis-Aconitate. Reaction R01325 (acnA, acnB), as in step 2 of reaction sequence 3.
Step 3: cis-Aconitate <=> Isocitrate. Reaction R01900 (acnA, acnB), as in step 2 of reaction sequence 3.
Step 4: Isocitrate <=> Glyoxylate. Isocitrate <=> Succinate + Glyoxylate (R00479, EC 4.1.3.1). Catalysed by isocitrate/methylisocitrate lyase: TSH58p_10535.
Step 5: Acetyl-CoA + Glyoxylate <=> (S)-Malate. (S)-Malate + CoA <=> Acetyl-CoA + H2O + Glyoxylate (R00472, EC 2.3.3.9). Catalysed by malate synthase: TSH58p_07790, TSH58p_12885.
Step 6: (S)-Malate <=> Oxaloacetate. Reaction R00342 (mdh), as in step 10 of reaction sequence 3.

[Reaction sequence 17]
Step 1: L-Aspartate <=> Iminoaspartate. L-Aspartate + Oxygen <=> Iminoaspartate + Hydrogen peroxide (R00481, EC 1.4.3.16). Catalysed by L-aspartate oxidase: TSH58p_25695.
Step 2: Iminoaspartate <=> Quinolinate. Quinolinate + 2 H2O + Orthophosphate <=> Iminoaspartate + Glycerone phosphate (R04292, EC 2.5.1.72). Catalysed by quinolinate synthase: TSH58p_25700.
Step 3: Quinolinate <=> Nicotinate D-ribonucleotide. Nicotinate D-ribonucleotide + Diphosphate + CO2 <=> Quinolinate + 5-Phospho-alpha-D-ribose 1-diphosphate (R03348, EC 2.4.2.19). Catalysed by nicotinate-nucleotide pyrophosphorylase (carboxylating): TSH58p_25690.
Step 4: Nicotinate D-ribonucleotide <=> Deamino-NAD+. ATP + Nicotinate D-ribonucleotide <=> Diphosphate + Deamino-NAD+ (R03005, EC 2.7.7.18). Catalysed by nicotinate-nucleotide adenylyltransferase: TSH58p_13715.
Step 5: Deamino-NAD+ <=> NAD+. ATP + Deamino-NAD+ + Ammonia <=> AMP + Diphosphate + NAD+ (R00189, EC 6.3.1.5). Catalysed by NAD+ synthase: TSH58p_13850, nadE (TSH58p_24915). Alternatively: ATP + Deamino-NAD+ + L-Glutamine + H2O <=> AMP + Diphosphate + NAD+ + L-Glutamate (R00257, EC 6.3.5.1). Catalysed by NAD+ synthase (glutamine-hydrolysing): TSH58p_26805.

[Reaction sequence 18]
Step 1: L-Aspartate <=> 4-Phospho-L-aspartate. Reaction R00480 (TSH58p_25900), as in step 1 of reaction sequence 8.
Step 2: 4-Phospho-L-aspartate <=> L-Aspartate 4-semialdehyde. Reaction R02291 (TSH58p_09345, TSH58p_21815), as in step 2 of reaction sequence 8.
Step 3: L-Aspartate 4-semialdehyde <=> L-Homoserine. L-Homoserine + NAD+ <=> L-Aspartate 4-semialdehyde + NADH + H+ (R01773, EC 1.1.1.3). Catalysed by homoserine dehydrogenase: TSH58p_05250. Alternatively: L-Homoserine + NADP+ <=> L-Aspartate 4-semialdehyde + NADPH + H+ (R01775, EC 1.1.1.3). Catalysed by homoserine dehydrogenase: TSH58p_05250.
Step 4: L-Homoserine <=> O-Phospho-L-homoserine. ATP + L-Homoserine <=> ADP + O-Phospho-L-homoserine (R01771, EC 2.7.1.39). Catalysed by homoserine kinase type II: TSH58p_16120.
Step 5: O-Phospho-L-homoserine <=> L-Threonine. O-Phospho-L-homoserine + H2O <=> L-Threonine + Orthophosphate (R01466, EC 4.2.3.1). Catalysed by threonine synthase: TSH58p_16075, thrC (TSH58p_29000).

[Reaction sequence 19]
Step 1: Nitrate <=> Nitrite. Nitrite + Acceptor + H2O <=> Nitrate + Reduced acceptor (R00798, EC 1.7.99.-). Catalysed by assimilatory nitrate reductase catalytic subunit: TSH58p_25570; nitrate reductase (cytochrome): napA (TSH58p_02630), TSH58p_20155; nitrate reductase (cytochrome), electron transfer subunit: TSH58p_02625, TSH58p_20160.
* Alternative to step 1: Nitrate <=> Nitrite. 2 Ferrocytochrome + Nitrate <=> 2 Ferricytochrome + Nitrite + H2O (R03071, EC 1.9.6.1). Catalysed by nitrate reductase (cytochrome): napA, TSH58p_20155.
Step 2: Nitrite <=> Nitric oxide. Nitric oxide + H2O + Ferricytochrome c <=> Nitrite + Ferrocytochrome c + H+ (R00783, EC 1.7.2.1). Catalysed by nitrite reductase (NO-forming): nirK (TSH58p_32015). Alternatively: Nitric oxide + H2O + Oxidized azurin <=> Nitrite + Reduced azurin + H+ (R00785, EC 1.7.2.1). Catalysed by nitrite reductase (NO-forming): nirK.
Step 3: Nitric oxide <=> Nitrous oxide. 2 Nitric oxide + 2 Ferrocytochrome c + 2 H+ <=> Nitrous oxide + 2 Ferricytochrome c + H2O (R00294, EC 1.7.2.5). Catalysed by nitric oxide reductase subunit C: TSH58p_30385, TSH58p_32020; nitric oxide reductase subunit B: TSH58p_30380, TSH58p_32025.
Step 4: Nitrous oxide <=> Nitrogen. Nitrogen + 2 Ferricytochrome c + H2O <=> Nitrous oxide + 2 Ferrocytochrome c + 2 H+ (R02804, EC 1.7.2.4). Catalysed by nitrous-oxide reductase: nosZ (TSH58p_30355).

[Reaction sequence 20]
Step 1: D-Glucose 1-phosphate <=> ADP-glucose. ATP + D-Glucose 1-phosphate <=> Diphosphate + ADP-glucose (R00948, EC 2.7.7.27). Catalysed by glucose-1-phosphate adenylyltransferase: glgC (TSH58p_11965).
Step 2: ADP-glucose <=> Amylose. ADP-glucose + Amylose <=> ADP + Amylose (R02421, EC 2.4.1.21). Catalysed by starch synthase: TSH58p_11960.
Step 3: Amylose <=> Starch (R02110, EC 2.4.1.18). Catalysed by 1,4-alpha-glucan branching enzyme: TSH58p_16695.
Step 4: Starch <=> Maltodextrin. Starch + n H2O <=> (n+1) Maltodextrin (R11261, EC 3.2.1.68). Catalysed by isoamylase: glgX (TSH58p_16700), glgX (TSH58p_24795).
Step 5: Maltodextrin <=> 1-alpha-D-[(1->4)-alpha-D-Glucosyl](n-1)-alpha-D-glucopyranoside (R01824, EC 5.4.99.15). Catalysed by (1->4)-alpha-D-glucan 1-alpha-D-glucosylmutase: treY (TSH58p_28160).
Step 6: 1-alpha-D-[(1->4)-alpha-D-Glucosyl](n-1)-alpha-D-glucopyranoside <=> alpha,alpha-Trehalose. 1-alpha-D-[(1->4)-alpha-D-Glucosyl](n-1)-alpha-D-glucopyranoside + H2O <=> alpha,alpha-Trehalose + Maltodextrin (R11256, EC 3.2.1.141). Catalysed by maltooligosyltrehalose trehalohydrolase: treZ (TSH58p_14540).

[Reaction sequence 21 (genes listed for only part of it)]
Step 1: AMP <=> IMP. Reaction R00181.
Step 2: IMP <=> Inosine. IMP + H2O <=> Inosine + Orthophosphate (R01126, EC 3.1.3.5). Catalysed by 5'/3'-nucleotidase: TSH58p_22445; 5'-nucleotidase / UDP-sugar diphosphatase: TSH58p_04165, TSH58p_26130.
Step 3: From the substrate of step 1: AMP <=> Adenosine. AMP + H2O <=> Adenosine + Orthophosphate (R00183, EC 3.1.3.5). Catalysed by 5'/3'-nucleotidase: TSH58p_22445; 5'-nucleotidase / UDP-sugar diphosphatase: TSH58p_04165, TSH58p_26130.
Step 4: Adenosine <=> Inosine. Adenosine + H2O <=> Inosine + Ammonia (R01560, EC 3.5.4.4). Catalysed by purine-nucleoside/S-methyl-5'-thioadenosine phosphorylase / adenosine deaminase: TSH58p_21310.
Step 5: Inosine <=> Hypoxanthine. Inosine + Orthophosphate <=> Hypoxanthine + alpha-D-Ribose 1-phosphate (R01863, EC 2.4.2.1). Catalysed by purine-nucleoside phosphorylase: TSH58p_06435; purine-nucleoside/S-methyl-5'-thioadenosine phosphorylase / adenosine deaminase: TSH58p_21310.
Step 6: Hypoxanthine <=> Xanthine. Hypoxanthine + NAD+ + H2O <=> Xanthine + NADH + H+ (R01768, EC 1.17.1.4). Catalysed by xanthine dehydrogenase YagR molybdenum-binding subunit: TSH58p_25160, TSH58p_28835; xanthine dehydrogenase YagS FAD-binding subunit: TSH58p_25155, TSH58p_28840; xanthine dehydrogenase small subunit: xdhA (TSH58p_05025); xanthine dehydrogenase large subunit: xdhB (TSH58p_05020); xanthine dehydrogenase YagT iron-sulfur-binding subunit: TSH58p_25150.
Step 7: Xanthine <=> Urate. Xanthine + NAD+ + H2O <=> Urate + NADH + H+ (R02103, EC 1.17.1.4). Catalysed by xanthine dehydrogenase YagR molybdenum-binding subunit: TSH58p_25160, TSH58p_28835; xanthine dehydrogenase YagS FAD-binding subunit: TSH58p_25155, TSH58p_28840; xanthine dehydrogenase small subunit: xdhA; xanthine dehydrogenase large subunit: xdhB; xanthine dehydrogenase YagT iron-sulfur-binding subunit: TSH58p_25150.

[Reaction sequence 22]
Step 1: IMP <=> Xanthosine 5'-phosphate. IMP + NAD+ + H2O <=> Xanthosine 5'-phosphate + NADH + H+ (R01130, EC 1.1.1.205). Catalysed by IMP dehydrogenase: TSH58p_22860.
Step 2: Xanthosine 5'-phosphate <=> GMP. ATP + Xanthosine 5'-phosphate + Ammonia <=> AMP + Diphosphate + GMP (R01230, EC 6.3.5.2). Catalysed by GMP synthase (glutamine-hydrolysing): TSH58p_04170, TSH58p_22810. Alternatively: ATP + Xanthosine 5'-phosphate + L-Glutamine + H2O <=> AMP + Diphosphate + GMP + L-Glutamate (R01231, EC 6.3.5.2). Catalysed by GMP synthase (glutamine-hydrolysing): TSH58p_04170, TSH58p_22810.
Step 3: GMP <=> GDP. ATP + GMP <=> ADP + GDP (R00332, EC 2.7.4.8). Catalysed by guanylate kinase: TSH58p_28310.
Step 4: GDP <=> GTP. ATP + GDP <=> ADP + GTP (R00330, EC 2.7.4.6). Catalysed by nucleoside-diphosphate kinase: TSH58p_28340.

[Reaction sequence 23]
Step 1: UMP <=> UDP. ATP + UMP <=> ADP + UDP (R00158, EC 2.7.4.22). Catalysed by uridylate kinase: TSH58p_05760.
Step 2: UDP <=> UTP. ATP + UDP <=> ADP + UTP (R00156, EC 2.7.4.6). Catalysed by nucleoside-diphosphate kinase: TSH58p_28340.
Step 3: UTP <=> CTP. ATP + UTP + Ammonia <=> ADP + Orthophosphate + CTP (R00571, EC 6.3.4.2). Catalysed by CTP synthase: TSH58p_05585. Alternatively: ATP + UTP + L-Glutamine + H2O <=> ADP + Orthophosphate + CTP + L-Glutamate (R00573, EC 6.3.4.2). Catalysed by CTP synthase: TSH58p_05585.
Step 4: CTP <=> CDP. ATP + CDP <=> ADP + CTP (R00570, EC 2.7.4.6). Catalysed by nucleoside-diphosphate kinase: TSH58p_28340.

[Reaction sequence 24]
Step 1: D-Glucuronate <=> D-Fructuronate (R01482, EC 5.3.1.12). Catalysed by glucuronate isomerase: TSH58p_18580.
Step 2: D-Fructuronate <=> D-Mannonate. D-Mannonate + NAD+ <=> D-Fructuronate + NADH + H+ (R02454, EC 1.1.1.57). Catalysed by fructuronate reductase: TSH58p_18960.
Step 3: D-Mannonate <=> 2-Dehydro-3-deoxy-D-gluconate. D-Mannonate <=> 2-Dehydro-3-deoxy-D-gluconate + H2O (R05606, EC 4.2.1.8). Catalysed by mannonate dehydratase: uxuA (TSH58p_18955).
Step 4: 2-Dehydro-3-deoxy-D-gluconate <=> 2-Dehydro-3-deoxy-6-phospho-D-gluconate. ATP + 2-Dehydro-3-deoxy-D-gluconate <=> ADP + 2-Dehydro-3-deoxy-6-phospho-D-gluconate (R01541, EC 2.7.1.45). Catalysed by 2-dehydro-3-deoxygluconokinase: TSH58p_19270.
Step 5: 2-Dehydro-3-deoxy-6-phospho-D-gluconate <=> Pyruvate + D-Glyceraldehyde 3-phosphate. 2-Dehydro-3-deoxy-6-phospho-D-gluconate <=> D-Glyceraldehyde 3-phosphate + Pyruvate (R05605, EC 4.1.2.14). Catalysed by 2-dehydro-3-deoxyphosphogluconate aldolase / (4S)-4-hydroxy-2-oxoglutarate aldolase: TSH58p_19280.

[Reaction sequence 25]
Step 1: Sedoheptulose 7-phosphate <=> D-glycero-beta-D-manno-Heptose 7-phosphate (R05645, EC 5.3.1.28). Catalysed by D-sedoheptulose 7-phosphate isomerase: gmhA (TSH58p_18345).
Step 2: D-glycero-beta-D-manno-Heptose 7-phosphate <=> D-glycero-beta-D-manno-Heptose 1,7-bisphosphate. ATP + D-glycero-beta-D-manno-Heptose 7-phosphate <=> ADP + D-glycero-beta-D-manno-Heptose 1,7-bisphosphate (R05646, EC 2.7.1.167). Catalysed by D-beta-D-heptose 7-phosphate kinase / D-beta-D-heptose 1-phosphate adenosyltransferase: TSH58p_13595.
Step 3: D-glycero-beta-D-manno-Heptose 1,7-bisphosphate <=> D-glycero-beta-D-manno-Heptose 1-phosphate. D-glycero-beta-D-manno-Heptose 1,7-bisphosphate + H2O <=> D-glycero-beta-D-manno-Heptose 1-phosphate + Orthophosphate (R05647, EC 3.1.3.82). Catalysed by D-glycero-D-manno-heptose 1,7-bisphosphate phosphatase: TSH58p_17910.
Step 4: D-glycero-beta-D-manno-Heptose 1-phosphate <=> ADP-D-glycero-beta-D-manno-heptose. ATP + D-glycero-beta-D-manno-Heptose 1-phosphate <=> Diphosphate + ADP-D-glycero-beta-D-manno-heptose (R05644, EC 2.7.7.70). Catalysed by D-beta-D-heptose 7-phosphate kinase / D-beta-D-heptose 1-phosphate adenosyltransferase: TSH58p_13595.
Step 5: ADP-D-glycero-beta-D-manno-heptose <=> ADP-L-glycero-beta-D-manno-heptose (R05176, EC 5.1.3.20). Catalysed by ADP-L-glycero-D-manno-heptose 6-epimerase: rfaD (TSH58p_21295).

[Reaction sequence 26]
Step 1: L-Histidine <=> Urocanate. L-Histidine <=> Urocanate + Ammonia (R01168, EC 4.3.1.3). Catalysed by histidine ammonia-lyase: hutH (TSH58p_05500).
Step 2: Urocanate <=> 4-Imidazolone-5-propanoate. 4-Imidazolone-5-propanoate <=> Urocanate + H2O (R02914, EC 4.2.1.49). Catalysed by urocanate hydratase: hutU (TSH58p_29345).

This pathway is Metabolic pathways - Azospirillum sp. TSH58.
KEGG pathway azt01100
